203275.8 (emmamglass/PATHGENN): D-Glutamine and D-glutamate metabolism
Organism: Tannerella forsythia 92A2
4 reactions and 4 genes.
The model file names no subsystems; reactions are grouped by the subsystem or pathway that their identifiers have in BiGG, VMH, KEGG or MetaCyc, so a group may be only a fragment of its pathway.
The model names genes by KEGG entries, such as tfo:BFO_0400. These are probably homologs, not this organism's own genes.

1. UDP-N-acetylmuramate:L-alanine ligase (ADP-forming) (rxn02286_c), EC 6.3.2.8
   UDP-MurNAc + ATP + L-Alanine => ADP + Phosphate + H+ + UDP-N-acetylmuramoyl-L-alanine  (cytosol)
   Genes: tfo:BFO_0400

2. UDP-N-acetylmuramoyl-L-alanine:D-glutamate ligase(ADP-forming) (rxn02008_c), EC 6.3.2.9
   UDP-N-acetylmuramoyl-L-alanine + D-Glutamate + ATP => UDP-N-acetylmuramoyl-L-alanyl-D-glutamate + ADP + Phosphate + H+  (cytosol)
   Genes: tfo:BFO_0403

3. Glutamate Racemase (rxn00193_c), EC 5.1.1.3
   L-Glutamate <=> D-Glutamate  (cytosol)
   Genes: tfo:BFO_1448

4. D-Glutamine amidohydrolase (rxn01153_c), EC 3.5.1.2, 3.5.1.35, 3.5.1.38
   D-Glutamine + H2O => NH3 + D-Glutamate  (cytosol)
   Genes: tfo:BFO_1625

Genes: tfo:BFO_0403, tfo:BFO_0400, tfo:BFO_1448, tfo:BFO_1625